A KEGG organism pathway
Organism: Chryseobacterium taklimakanense (Prokaryotes > Bacteria > Bacteroidota > Chryseobacterium)
Derived from the reference map by orthology, which does not show that the pathway is active here.

Reaction sequence 1
Step 1: alpha-D-Glucose => alpha-D-Glucose 6-phosphate. ATP + alpha-D-Glucose <=> ADP + alpha-D-Glucose 6-phosphate (R01786, EC 2.7.1.2). Catalysed by glucokinase: glk (4412677_02503); glucokinase: glcK (4412677_01670).
Step 2: alpha-D-Glucose 6-phosphate <=> D-Fructose 6-phosphate (R13199, EC 5.3.1.9). Catalysed by glucose-6-phosphate isomerase: pgi (4412677_01435).
Step 3: D-Fructose 6-phosphate => D-Fructose 1,6-bisphosphate. ATP + D-Fructose 6-phosphate <=> ADP + D-Fructose 1,6-bisphosphate (R00756, EC 2.7.1.11). Catalysed by 6-phosphofructokinase 1: pfkA (4412677_01158).
Step 4: D-Fructose 1,6-bisphosphate <=> Glycerone phosphate + D-Glyceraldehyde 3-phosphate (R01068, EC 4.1.2.13). Catalysed by fructose-bisphosphate aldolase, class II: fbaA (4412677_01535).
Step 5: Glycerone phosphate <=> D-Glyceraldehyde 3-phosphate. D-Glyceraldehyde 3-phosphate <=> Glycerone phosphate (R01015, EC 5.3.1.1). Catalysed by triosephosphate isomerase (TIM): tpiA (4412677_02526).
Step 6: D-Glyceraldehyde 3-phosphate <=> 3-Phospho-D-glyceroyl phosphate. D-Glyceraldehyde 3-phosphate + Orthophosphate + NAD+ <=> 3-Phospho-D-glyceroyl phosphate + NADH + H+ (R01061, EC 1.2.1.12). Catalysed by glyceraldehyde 3-phosphate dehydrogenase (phosphorylating): gapA (4412677_01159).
Step 7: 3-Phospho-D-glyceroyl phosphate <=> 3-Phospho-D-glycerate. ATP + 3-Phospho-D-glycerate <=> ADP + 3-Phospho-D-glyceroyl phosphate (R01512, EC 2.7.2.3). Catalysed by phosphoglycerate kinase: pgk (4412677_01646).
Step 8: 3-Phospho-D-glycerate <=> 2-Phospho-D-glycerate. 2-Phospho-D-glycerate <=> 3-Phospho-D-glycerate (R01518, EC 5.4.2.12). Catalysed by 2,3-bisphosphoglycerate-independent phosphoglycerate mutase: gpmI (4412677_00298).
Step 9: 2-Phospho-D-glycerate <=> Phosphoenolpyruvate. 2-Phospho-D-glycerate <=> Phosphoenolpyruvate + H2O (R00658, EC 4.2.1.11). Catalysed by enolase 1/2/3: eno (4412677_01932).
Step 10: Phosphoenolpyruvate => Pyruvate. ATP + Pyruvate <=> ADP + Phosphoenolpyruvate (R00200, EC 2.7.1.40). Catalysed by pyruvate kinase: pyk (4412677_01253).

Reaction sequence 2
Step 1: Acetyl-CoA + Oxaloacetate <=> Citrate. Citrate + CoA <=> Acetyl-CoA + H2O + Oxaloacetate (R00351, EC 2.3.3.1). Catalysed by citrate synthase: gltA2 (4412677_01933).
Step 2: Citrate => Isocitrate. Citrate <=> cis-Aconitate + H2O (R01325, EC 4.2.1.3). Catalysed by aconitate hydratase A / 2-methylisocitrate dehydratase: acn (4412677_01406). Then: Isocitrate <=> cis-Aconitate + H2O (R01900, EC 4.2.1.3). Catalysed by aconitate hydratase A / 2-methylisocitrate dehydratase: acn. Alternatively: Citrate <=> Isocitrate (R01324, EC 4.2.1.3). Catalysed by aconitate hydratase A / 2-methylisocitrate dehydratase: acn.
Step 3: Isocitrate => 2-Oxoglutarate. Isocitrate + NADP+ <=> Oxalosuccinate + NADPH + H+ (R01899, EC 1.1.1.42). Catalysed by isocitrate dehydrogenase: icd (4412677_00751). Then: Oxalosuccinate <=> 2-Oxoglutarate + CO2 (R00268, EC 1.1.1.42). Catalysed by isocitrate dehydrogenase: icd. Alternatively: Isocitrate + NADP+ <=> 2-Oxoglutarate + CO2 + NADPH + H+ (R00267, EC 1.1.1.42). Catalysed by isocitrate dehydrogenase: icd.
Step 4: 2-Oxoglutarate + Enzyme N6-(lipoyl)lysine => [Dihydrolipoyllysine-residue succinyltransferase] S-succinyldihydrolipoyllysine. 2-Oxoglutarate + Thiamin diphosphate <=> 3-Carboxy-1-hydroxypropyl-ThPP + CO2 (R00621, EC 1.2.4.2). Catalysed by 2-oxoglutarate dehydrogenase E1 component: sucA (4412677_00588). Then: 3-Carboxy-1-hydroxypropyl-ThPP + Enzyme N6-(lipoyl)lysine <=> [Dihydrolipoyllysine-residue succinyltransferase] S-succinyldihydrolipoyllysine + Thiamin diphosphate (R03316, EC 1.2.4.2). Catalysed by 2-oxoglutarate dehydrogenase E1 component: sucA. Alternatively: 2-Oxoglutarate + Enzyme N6-(lipoyl)lysine <=> [Dihydrolipoyllysine-residue succinyltransferase] S-succinyldihydrolipoyllysine + CO2 (R01700, EC 1.2.4.2). Catalysed by 2-oxoglutarate dehydrogenase E1 component: sucA.
Step 5: [Dihydrolipoyllysine-residue succinyltransferase] S-succinyldihydrolipoyllysine => Succinyl-CoA + Enzyme N6-(dihydrolipoyl)lysine. Succinyl-CoA + Enzyme N6-(dihydrolipoyl)lysine <=> CoA + [Dihydrolipoyllysine-residue succinyltransferase] S-succinyldihydrolipoyllysine (R02570, EC 2.3.1.61). Catalysed by 2-oxoglutarate dehydrogenase E2 component (dihydrolipoamide succinyltransferase): pdhC_1 (4412677_00039), sucB (4412677_00587).
Step 6: Enzyme N6-(dihydrolipoyl)lysine => Enzyme N6-(lipoyl)lysine. Enzyme N6-(dihydrolipoyl)lysine + NAD+ <=> Enzyme N6-(lipoyl)lysine + NADH + H+ (R07618, EC 1.8.1.4). Catalysed by dihydrolipoyl dehydrogenase: 4412677_00013, pdhD (4412677_00210), lpd (4412677_02126), lpd3 (4412677_02135).
Step 7: Succinyl-CoA <=> Succinate. ATP + Succinate + CoA <=> ADP + Orthophosphate + Succinyl-CoA (R00405, EC 6.2.1.5). Catalysed by succinyl-CoA synthetase alpha subunit: sucD (4412677_01056); succinyl-CoA synthetase beta subunit: sucC (4412677_02325).
Step 8: Succinate <=> Fumarate. Quinone + Succinate <=> Hydroquinone + Fumarate (R02164, EC 1.3.5.1). Catalysed by succinate dehydrogenase flavoprotein subunit: frdA (4412677_01270); succinate dehydrogenase iron-sulfur subunit: frdB (4412677_01268); succinate dehydrogenase cytochrome b subunit: 4412677_01271.
Step 9: Fumarate <=> (S)-Malate. (S)-Malate <=> Fumarate + H2O (R01082, EC 4.2.1.2). Catalysed by fumarate hydratase, class I: fumB (4412677_01455); fumarate hydratase, class II: fumC (4412677_01456).
Step 10: (S)-Malate => Oxaloacetate. (S)-Malate + NAD+ <=> Oxaloacetate + NADH + H+ (R00342, EC 1.1.1.37). Catalysed by malate dehydrogenase: mdh (4412677_01014). Alternatively: (S)-Malate + Quinone <=> Oxaloacetate + Hydroquinone (R00361, EC 1.1.5.4). Catalysed by malate dehydrogenase (quinone): mqo1 (4412677_02379).

Reaction sequence 3
Step 1: D-Fructose 6-phosphate + D-Glyceraldehyde 3-phosphate <=> D-Erythrose 4-phosphate + D-Xylulose 5-phosphate (R01067, EC 2.2.1.1). Catalysed by transketolase: tkt (4412677_02410), dxs (4412677_02411).
Step 2: D-Erythrose 4-phosphate + D-Fructose 6-phosphate <=> Sedoheptulose 7-phosphate + D-Glyceraldehyde 3-phosphate. Sedoheptulose 7-phosphate + D-Glyceraldehyde 3-phosphate <=> D-Erythrose 4-phosphate + D-Fructose 6-phosphate (R08575, EC 2.2.1.2). Catalysed by transaldolase: tal (4412677_02688).
Step 3: Sedoheptulose 7-phosphate + D-Glyceraldehyde 3-phosphate <=> D-Ribose 5-phosphate + D-Xylulose 5-phosphate (R01641, EC 2.2.1.1). Catalysed by transketolase: tkt, dxs.
Step 4: D-Xylulose 5-phosphate <=> D-Ribulose 5-phosphate. D-Ribulose 5-phosphate <=> D-Xylulose 5-phosphate (R01529, EC 5.1.3.1). Catalysed by ribulose-phosphate 3-epimerase: rpe (4412677_00242).
Step 5: D-Ribulose 5-phosphate <=> D-Ribose 5-phosphate. D-Ribose 5-phosphate <=> D-Ribulose 5-phosphate (R01056, EC 5.3.1.6). Catalysed by ribose 5-phosphate isomerase B: rpiB (4412677_01647).

Reaction sequence 4
Step 1: Acetyl-CoA + Oxaloacetate <=> Citrate. Reaction R00351 (gltA2), as in step 1 of reaction sequence 2.
Step 2: Citrate => cis-Aconitate. Reaction R01325 (acn), as in step 2 of reaction sequence 2.
Step 3: cis-Aconitate => Isocitrate. Reaction R01900 (acn), as in step 2 of reaction sequence 2.
Step 4: Isocitrate => Glyoxylate. Isocitrate <=> Succinate + Glyoxylate (R00479, EC 4.1.3.1). Catalysed by isocitrate/methylisocitrate lyase: aceA (4412677_02017).
Step 5: Acetyl-CoA + Glyoxylate <=> (S)-Malate. (S)-Malate + CoA <=> Acetyl-CoA + H2O + Glyoxylate (R00472, EC 2.3.3.9). Catalysed by malate synthase: aceB (4412677_02016).
Step 6: (S)-Malate <=> Oxaloacetate. Reaction R00342 (mdh), as in step 10 of reaction sequence 2.

Reaction sequence 5
Step 1: Glycine + Lipoylprotein <=> [Protein]-S8-aminomethyldihydrolipoyllysine + CO2 (R03425, EC 1.4.4.2). Catalysed by glycine cleavage system P protein (glycine dehydrogenase): gcvP (4412677_00723).
Step 2: [Protein]-S8-aminomethyldihydrolipoyllysine + Tetrahydrofolate <=> Dihydrolipoylprotein + 5,10-Methylenetetrahydrofolate + Ammonia (R04125, EC 2.1.2.10). Catalysed by glycine cleavage system T protein (aminomethyltransferase): gcvT (4412677_02644).
Step 3: Dihydrolipoylprotein => Lipoylprotein. Dihydrolipoylprotein + NAD+ <=> Lipoylprotein + NADH + H+ (R03815, EC 1.8.1.4). Catalysed by dihydrolipoyl dehydrogenase: 4412677_00013, pdhD, lpd, lpd3.
Step 4: From the substrate of step 2: Glycine + Tetrahydrofolate => Ammonia + 5,10-Methylenetetrahydrofolate. Glycine + Tetrahydrofolate + NAD+ <=> 5,10-Methylenetetrahydrofolate + Ammonia + CO2 + NADH + H+ (R01221, EC 1.4.1.27). Catalysed by glycine cleavage system P protein (glycine dehydrogenase): gcvP; dihydrolipoyl dehydrogenase: 4412677_00013, pdhD, lpd, lpd3; glycine cleavage system T protein (aminomethyltransferase): gcvT; glycine cleavage system H protein: gcvH_1 (4412677_00937), gcvH_2 (4412677_02255).

Reaction sequence 6
Step 1: L-Serine => O-Acetyl-L-serine. L-Serine + Acetyl-CoA <=> O-Acetyl-L-serine + CoA (R00586, EC 2.3.1.30). Catalysed by serine O-acetyltransferase: cysE_1 (4412677_00195), cysE_2 (4412677_01809).
Step 2: O-Acetyl-L-serine + Hydrogen sulfide => L-Cysteine. O-Acetyl-L-serine + Hydrogen sulfide <=> L-Cysteine + Acetate (R00897, EC 2.5.1.47). Catalysed by cysteine synthase: cysK (4412677_00194).

Reaction sequence 7 (genes listed for only part of it)
Step 1: CO2 + D-Ribulose 1,5-bisphosphate => 3-Phospho-D-glycerate. Reaction R00024. No gene is listed for this step.
Step 2: 3-Phospho-D-glycerate <=> 3-Phospho-D-glyceroyl phosphate. Reaction R01512 (pgk), as in step 7 of reaction sequence 1.
Step 3: 3-Phospho-D-glyceroyl phosphate <=> D-Glyceraldehyde 3-phosphate. Reaction R01061 (gapA), as in step 6 of reaction sequence 1.
Step 4: D-Glyceraldehyde 3-phosphate <=> Glycerone phosphate. Reaction R01015 (tpiA), as in step 5 of reaction sequence 1.
Step 5: D-Glyceraldehyde 3-phosphate + Glycerone phosphate <=> D-Fructose 1,6-bisphosphate. Reaction R01068 (fbaA), as in step 4 of reaction sequence 1.
Step 6: D-Fructose 1,6-bisphosphate => D-Fructose 6-phosphate. D-Fructose 1,6-bisphosphate + H2O <=> D-Fructose 6-phosphate + Orthophosphate (R00762, EC 3.1.3.11). Catalysed by fructose-1,6-bisphosphatase I: fbp (4412677_00914).
Step 7: D-Fructose 6-phosphate + D-Glyceraldehyde 3-phosphate <=> D-Erythrose 4-phosphate + D-Xylulose 5-phosphate. Reaction R01067 (tkt, dxs), as in step 1 of reaction sequence 3.
Step 8: D-Erythrose 4-phosphate + Glycerone phosphate => Sedoheptulose 1,7-bisphosphate. Sedoheptulose 1,7-bisphosphate <=> Glycerone phosphate + D-Erythrose 4-phosphate (R01829, EC 4.1.2.13). Catalysed by fructose-bisphosphate aldolase, class II: fbaA.
Step 9: From the product of step 7: D-Erythrose 4-phosphate + D-Fructose 6-phosphate <=> Sedoheptulose 7-phosphate + D-Glyceraldehyde 3-phosphate. Reaction R08575 (tal), as in step 2 of reaction sequence 3.
Step 10: From the product of step 8: Sedoheptulose 1,7-bisphosphate => Sedoheptulose 7-phosphate. Reaction R01845. No gene is listed for this step.
Step 11: Sedoheptulose 7-phosphate + D-Glyceraldehyde 3-phosphate <=> D-Ribose 5-phosphate + D-Xylulose 5-phosphate. Reaction R01641 (tkt, dxs), as in step 3 of reaction sequence 3.
Step 12: D-Ribose 5-phosphate <=> D-Ribulose 5-phosphate. Reaction R01056 (rpiB), as in step 5 of reaction sequence 3.
Step 13: From the product of step 11: D-Xylulose 5-phosphate <=> D-Ribulose 5-phosphate. Reaction R01529 (rpe), as in step 4 of reaction sequence 3.
Step 14: D-Ribulose 5-phosphate => D-Ribulose 1,5-bisphosphate. Reaction R01523. No gene is listed for this step.

Reaction sequence 8 (genes listed for only part of it)
Step 1: 3-Phospho-D-glycerate => 3-Phosphonooxypyruvate. 3-Phospho-D-glycerate + NAD+ <=> 3-Phosphonooxypyruvate + NADH + H+ (R01513, EC 1.1.1.95). Catalysed by D-3-phosphoglycerate dehydrogenase / 2-oxoglutarate reductase: serA_1 (4412677_00252), hprA (4412677_01400), serA_2 (4412677_02647).
Step 2: 3-Phosphonooxypyruvate => O-Phospho-L-serine. O-Phospho-L-serine + 2-Oxoglutarate <=> 3-Phosphonooxypyruvate + L-Glutamate (R04173, EC 2.6.1.52). Catalysed by phosphoserine aminotransferase: serC (4412677_00253).
Step 3: O-Phospho-L-serine => L-Serine. Reaction R00582. No gene is listed for this step.

Reaction sequence 9 (genes listed for only part of it)
Step 1: Phosphoenolpyruvate => Oxaloacetate. Orthophosphate + Oxaloacetate <=> H2O + Phosphoenolpyruvate + CO2 (R00345, EC 4.1.1.31). Catalysed by phosphoenolpyruvate carboxylase: ppc (4412677_00061).
Step 2: Oxaloacetate <=> L-Aspartate. Reaction R00355. No gene is listed for this step.
Step 3: L-Aspartate <=> Oxaloacetate. Reaction R00355. No gene is listed for this step.
Step 4: Oxaloacetate => Phosphoenolpyruvate. ATP + Oxaloacetate <=> ADP + Phosphoenolpyruvate + CO2 (R00341, EC 4.1.1.49). Catalysed by phosphoenolpyruvate carboxykinase (ATP): pckA (4412677_01854).

Reaction sequence 10 (genes listed for only part of it)
Step 1: Propanoyl-CoA => (S)-Methylmalonyl-CoA. Reaction R01859. No gene is listed for this step.
Step 2: (S)-Methylmalonyl-CoA => (R)-Methylmalonyl-CoA. (R)-Methylmalonyl-CoA <=> (S)-Methylmalonyl-CoA (R02765, EC 5.1.99.1). Catalysed by methylmalonyl-CoA/ethylmalonyl-CoA epimerase: 4412677_02358.
Step 3: (R)-Methylmalonyl-CoA <=> Succinyl-CoA (R00833, EC 5.4.99.2). Catalysed by methylmalonyl-CoA mutase: mutA (4412677_00314), mutB (4412677_01450).

Further reactions
  Acetyl-CoA => Malonyl-CoA. ATP + Acetyl-CoA + HCO3- <=> ADP + Orthophosphate + Malonyl-CoA (R00742, EC 6.4.1.2). Catalysed by acetyl-CoA carboxylase, biotin carboxylase subunit: accC (4412677_01314); acetyl-CoA carboxylase carboxyl transferase subunit alpha: accA (4412677_01320); acetyl-CoA carboxylase carboxyl transferase subunit beta: accD (4412677_01536); acetyl-CoA carboxylase biotin carboxyl carrier protein: accB (4412677_01313).
  Crotonoyl-CoA <=> (S)-3-Hydroxybutanoyl-CoA. (S)-3-Hydroxybutanoyl-CoA <=> Crotonoyl-CoA + H2O (R03026, EC 4.2.1.150). Catalysed by short-chain-enoyl-CoA hydratase: echA8_2 (4412677_01393).
  (S)-3-Hydroxybutanoyl-CoA <=> Acetoacetyl-CoA. (S)-3-Hydroxybutanoyl-CoA + NAD+ <=> Acetoacetyl-CoA + NADH + H+ (R01975, EC 1.1.1.35). Catalysed by 3-hydroxyacyl-CoA dehydrogenase: 4412677_00323.
  Acetoacetyl-CoA <=> Acetyl-CoA. 2 Acetyl-CoA <=> CoA + Acetoacetyl-CoA (R00238, EC 2.3.1.9). Catalysed by acetyl-CoA C-acetyltransferase: thlA (4412677_00685).
  (2S)-Ethylmalonyl-CoA <=> (2R)-Ethylmalonyl-CoA (R09979, EC 5.1.99.1). Catalysed by methylmalonyl-CoA/ethylmalonyl-CoA epimerase: 4412677_02358.
  Hydrogen peroxide => Oxygen. 2 Hydrogen peroxide <=> Oxygen + 2 H2O (R00009, EC 1.11.1.6). Catalysed by catalase: katE (4412677_00476).
  Glycine => L-Serine. 5,10-Methylenetetrahydrofolate + Glycine + H2O <=> Tetrahydrofolate + L-Serine (R00945, EC 2.1.2.1). Catalysed by glycine hydroxymethyltransferase: glyA (4412677_02078).
  Acetate => Acetyl-CoA. ATP + Acetate + CoA <=> AMP + Diphosphate + Acetyl-CoA (R00235, EC 6.2.1.1). Catalysed by acetyl-CoA synthetase: acsA (4412677_00672).
  Formate + Tetrahydrofolate => 10-Formyltetrahydrofolate. Tetrahydrofolate + Formate + ATP <=> ADP + Orthophosphate + 10-Formyltetrahydrofolate (R00943, EC 6.3.4.3). Catalysed by formate--tetrahydrofolate ligase: fhs (4412677_02501).
  10-Formyltetrahydrofolate => 5,10-Methenyltetrahydrofolate. 5,10-Methenyltetrahydrofolate + H2O <=> 10-Formyltetrahydrofolate + H+ (R01655, EC 3.5.4.9). Catalysed by methylenetetrahydrofolate dehydrogenase (NADP+) / methenyltetrahydrofolate cyclohydrolase: folD (4412677_01436).
  5,10-Methenyltetrahydrofolate => 5,10-Methylenetetrahydrofolate. 5,10-Methylenetetrahydrofolate + NADP+ <=> 5,10-Methenyltetrahydrofolate + NADPH (R01220, EC 1.5.1.5). Catalysed by methylenetetrahydrofolate dehydrogenase (NADP+) / methenyltetrahydrofolate cyclohydrolase: folD.
  5,10-Methylenetetrahydrofolate => 5-Methyltetrahydrofolate. 5-Methyltetrahydrofolate + NAD+ <=> 5,10-Methylenetetrahydrofolate + NADH + H+ (R07168, EC 1.5.1.54). Catalysed by methylenetetrahydrofolate reductase (NADH): metF (4412677_01963).
  (S)-Malate <=> Pyruvate + CO2. (S)-Malate + NADP+ <=> Pyruvate + CO2 + NADPH + H+ (R00216, EC 1.1.1.40). Catalysed by malate dehydrogenase (oxaloacetate-decarboxylating)(NADP+): maeB (4412677_02252).
  D-Ribose 5-phosphate <=> 5-Phospho-alpha-D-ribose 1-diphosphate. ATP + D-Ribose 5-phosphate <=> AMP + 5-Phospho-alpha-D-ribose 1-diphosphate (R01049, EC 2.7.6.1). Catalysed by ribose-phosphate pyrophosphokinase: prs (4412677_01509).
  (Z)-But-2-ene-1,2,3-tricarboxylate <=> (2S,3R)-3-Hydroxybutane-1,2,3-tricarboxylate. (2S,3R)-3-Hydroxybutane-1,2,3-tricarboxylate <=> (Z)-But-2-ene-1,2,3-tricarboxylate + H2O (R04425, EC 4.2.1.99). Catalysed by aconitate hydratase A / 2-methylisocitrate dehydratase: acn.
  Pyruvate => Acetyl-CoA. Pyruvate + CoA + NAD+ <=> Acetyl-CoA + CO2 + NADH + H+ (R00209, EC 1.2.1.104). Catalysed by pyruvate dehydrogenase E1 component subunit alpha: acoA (4412677_00149); pyruvate dehydrogenase E1 component subunit beta: pdhB_2 (4412677_02040); dihydrolipoyl dehydrogenase: 4412677_00013, pdhD, lpd, lpd3; pyruvate dehydrogenase E2 component (dihydrolipoyllysine-residue acetyltransferase): pdhC_2 (4412677_00150).
  Crotonoyl-CoA => Butanoyl-CoA. Butanoyl-CoA + NAD+ <=> Crotonoyl-CoA + NADH + H+ (R01171, EC 1.3.1.44). Catalysed by enoyl-[acyl-carrier protein] reductase / trans-2-enoyl-CoA reductase (NAD+): 4412677_01117.
  (S)-3-Hydroxybutanoyl-CoA <=> Acetoacetyl-CoA. (S)-3-Hydroxybutanoyl-CoA + NADP+ <=> Acetoacetyl-CoA + NADPH + H+ (R01976, EC 1.1.1.157). Catalysed by 3-hydroxybutyryl-CoA dehydrogenase: paaH_1 (4412677_00646), paaH_2 (4412677_00762), paaH_3 (4412677_01105).
  2-Oxoglutarate => Succinyl-CoA. 2-Oxoglutarate + CoA + NAD+ <=> Succinyl-CoA + CO2 + NADH + H+ (R08549, EC 1.2.1.105). Catalysed by 2-oxoglutarate dehydrogenase E1 component: sucA; dihydrolipoyl dehydrogenase: 4412677_00013, pdhD, lpd, lpd3; 2-oxoglutarate dehydrogenase E2 component (dihydrolipoamide succinyltransferase): pdhC_1, sucB.
  alpha-D-Glucose 6-phosphate <=> beta-D-Fructose 6-phosphate (R02740, EC 5.3.1.9). Catalysed by glucose-6-phosphate isomerase: pgi.
  L-Serine => Ammonia + Pyruvate. L-Serine <=> Pyruvate + Ammonia (R00220, EC 4.3.1.17). Catalysed by L-serine dehydratase: tdcG (4412677_02506).

Name of this pathway: Carbon metabolism - Chryseobacterium taklimakanense
KEGG pathway ctak01200
Class: Pathway map

Carbon metabolism is the most basic aspect of life. This map presents an overall view of central carbon metabolism, where the number of carbons is shown for each compound denoted by a circle, excluding a cofactor (CoA, CoM, THF, or THMPT) that is replaced by an asterisk. The map contains carbon utilization pathways of glycolysis (map00010), pentose phosphate pathway (map00030), and citrate cycle (map00020), and six known carbon fixation pathways (map00710 and map00720) as well as some pathways of methane metabolism (map00680). The six carbon fixation pathways are: (1) reductive pentose phosphate cycle (Calvin cycle) in plants and cyanobacteria that perform oxygenic photosynthesis, (2) reductive citrate cycle in photosynthetic green sulfur bacteria and some chemolithoautotrophs, (3) 3-hydroxypropionate bi-cycle in photosynthetic green nonsulfur bacteria, two variants of 4-hydroxybutyrate pathways in Crenarchaeota called (4) hydroxypropionate-hydroxybutyrate cycle and (5) dicarboxylate-hydroxybutyrate cycle, and (6) reductive acetyl-CoA pathway in methanogenic bacteria.

Modules complete in this genome
  Cysteine biosynthesis, serine => cysteine (M00021)
  Citrate cycle, first carbon oxidation, oxaloacetate => 2-oxoglutarate (M00010)
  Citrate cycle, second carbon oxidation, 2-oxoglutarate => oxaloacetate (M00011)
  Glyoxylate cycle (M00012)
  Glycolysis, core module involving three-carbon compounds (M00002)
  PRPP biosynthesis, ribose-5P => PRPP (M00005)
  Glycolysis (Embden-Meyerhof pathway), glucose => pyruvate (M00001)
  Pentose phosphate pathway, non-oxidative phase, fructose-6P => ribose-5P (M00007)
  Citrate cycle (TCA cycle, Krebs cycle) (M00009)
  Glycine cleavage system (M00621)
  CAM (Crassulacean acid metabolism), dark (M00168)
  Pyruvate oxidation, pyruvate => acetyl-CoA (M00307)
